A KEGG organism pathway
Organism: Sinorhizobium meliloti RMO17 (Prokaryotes > Bacteria > Alphaproteobacteria > Sinorhizobium)
The steps and any description are KEGG's general ones. This genome's genes are matched to them by orthology.

Reaction sequence 1
Step 1: Pyruvate => (S)-2-Acetolactate. (S)-2-Acetolactate + CO2 <=> 2 Pyruvate (R00226, EC 2.2.1.6). Catalysed by acetolactate synthase I/II/III large subunit: DU99_02985, DU99_11880, DU99_12375, DU99_20090; acetolactate synthase I/III small subunit: DU99_11875.
Step 2: (S)-2-Acetolactate <=> 3-Hydroxy-3-methyl-2-oxobutanoic acid (R05071, EC 1.1.1.86). Catalysed by ketol-acid reductoisomerase: DU99_11645.
Step 3: 3-Hydroxy-3-methyl-2-oxobutanoic acid <=> (R)-2,3-Dihydroxy-3-methylbutanoate. (R)-2,3-Dihydroxy-3-methylbutanoate + NADP+ <=> 3-Hydroxy-3-methyl-2-oxobutanoic acid + NADPH + H+ (R04440, EC 1.1.1.86). Catalysed by ketol-acid reductoisomerase: DU99_11645.
  Alternative to steps 2-3: (S)-2-Acetolactate => (R)-2,3-Dihydroxy-3-methylbutanoate. (R)-2,3-Dihydroxy-3-methylbutanoate + NADP+ <=> (S)-2-Acetolactate + NADPH + H+ (R04439, EC 1.1.1.86). Catalysed by ketol-acid reductoisomerase: DU99_11645.
Step 4: (R)-2,3-Dihydroxy-3-methylbutanoate => 3-Methyl-2-oxobutanoic acid. (R)-2,3-Dihydroxy-3-methylbutanoate <=> 3-Methyl-2-oxobutanoic acid + H2O (R04441, EC 4.2.1.9). Catalysed by dihydroxy-acid dehydratase: DU99_15625.
Step 5: 3-Methyl-2-oxobutanoic acid => L-Valine. L-Valine + 2-Oxoglutarate <=> 3-Methyl-2-oxobutanoic acid + L-Glutamate (R01214, EC 2.6.1.42). Catalysed by branched-chain amino acid aminotransferase: DU99_01140, DU99_05020.
Step 6: New starting compound: 2-Oxobutanoate => (S)-2-Aceto-2-hydroxybutanoate. Pyruvate + 2-Oxobutanoate <=> (S)-2-Aceto-2-hydroxybutanoate + CO2 (R08648, EC 2.2.1.6). Catalysed by acetolactate synthase I/II/III large subunit: DU99_02985, DU99_11880, DU99_12375, DU99_20090; acetolactate synthase I/III small subunit: DU99_11875.
Step 7: (S)-2-Aceto-2-hydroxybutanoate <=> (R)-3-Hydroxy-3-methyl-2-oxopentanoate (R05069, EC 1.1.1.86). Catalysed by ketol-acid reductoisomerase: DU99_11645.
Step 8: (R)-3-Hydroxy-3-methyl-2-oxopentanoate <=> (R)-2,3-Dihydroxy-3-methylpentanoate. (R)-2,3-Dihydroxy-3-methylpentanoate + NADP+ <=> (R)-3-Hydroxy-3-methyl-2-oxopentanoate + NADPH + H+ (R05068, EC 1.1.1.86). Catalysed by ketol-acid reductoisomerase: DU99_11645.
Step 9: (R)-2,3-Dihydroxy-3-methylpentanoate => (S)-3-Methyl-2-oxopentanoic acid. (R)-2,3-Dihydroxy-3-methylpentanoate <=> (S)-3-Methyl-2-oxopentanoic acid + H2O (R05070, EC 4.2.1.9). Catalysed by dihydroxy-acid dehydratase: DU99_15625.
Step 10: (S)-3-Methyl-2-oxopentanoic acid => L-Isoleucine. L-Isoleucine + 2-Oxoglutarate <=> (S)-3-Methyl-2-oxopentanoic acid + L-Glutamate (R02199, EC 2.6.1.42). Catalysed by branched-chain amino acid aminotransferase: DU99_01140, DU99_05020.

Reaction sequence 2
Step 1: 3-Methyl-2-oxobutanoic acid + Acetyl-CoA => alpha-Isopropylmalate. alpha-Isopropylmalate + CoA <=> Acetyl-CoA + 3-Methyl-2-oxobutanoic acid + H2O (R01213, EC 2.3.3.13). Catalysed by 2-isopropylmalate synthase: DU99_05790, DU99_13280.
Step 2: alpha-Isopropylmalate <=> (2R,3S)-3-Isopropylmalate. alpha-Isopropylmalate <=> 2-Isopropylmaleate + H2O (R03968, EC 4.2.1.33). Catalysed by 3-isopropylmalate/(R)-2-methylmalate dehydratase large subunit: DU99_17315; 3-isopropylmalate/(R)-2-methylmalate dehydratase small subunit: DU99_17165. Then: (2R,3S)-3-Isopropylmalate <=> 2-Isopropylmaleate + H2O (R04001, EC 4.2.1.33). Catalysed by 3-isopropylmalate/(R)-2-methylmalate dehydratase large subunit: DU99_17315; 3-isopropylmalate/(R)-2-methylmalate dehydratase small subunit: DU99_17165.
Step 3: (2R,3S)-3-Isopropylmalate => 4-Methyl-2-oxopentanoate. (2R,3S)-3-Isopropylmalate + NAD+ <=> (2S)-2-Isopropyl-3-oxosuccinate + NADH + H+ (R04426, EC 1.1.1.85). Catalysed by 3-isopropylmalate dehydrogenase: DU99_17825. Then: 4-Methyl-2-oxopentanoate + CO2 <=> (2S)-2-Isopropyl-3-oxosuccinate (R01652). Non-enzymatic.

Reaction sequence 3 (genes listed for only part of it)
Step 1: Pyruvate => (R)-2-Methylmalate. Reaction R07399. No gene is listed for this step.
Step 2: (R)-2-Methylmalate => 2-Methylmaleate. (R)-2-Methylmalate <=> 2-Methylmaleate + H2O (R03896, EC 4.2.1.35). Catalysed by 3-isopropylmalate/(R)-2-methylmalate dehydratase large subunit: DU99_17315; 3-isopropylmalate/(R)-2-methylmalate dehydratase small subunit: DU99_17165.
Step 3: 2-Methylmaleate => D-erythro-3-Methylmalate. 2-Methylmaleate + H2O <=> D-erythro-3-Methylmalate (R03898, EC 4.2.1.35). Catalysed by 3-isopropylmalate/(R)-2-methylmalate dehydratase large subunit: DU99_17315; 3-isopropylmalate/(R)-2-methylmalate dehydratase small subunit: DU99_17165.
Step 4: D-erythro-3-Methylmalate => 2-Oxobutanoate. 2-Oxobutanoate + CO2 + NADH + H+ <=> D-erythro-3-Methylmalate + NAD+ (R00994, EC 1.1.1.85). Catalysed by 3-isopropylmalate dehydrogenase: DU99_17825.

Further reactions
  L-Threonine => 2-Oxobutanoate. L-Threonine <=> 2-Oxobutanoate + Ammonia (R00996, EC 4.3.1.19). Catalysed by threonine dehydratase: DU99_08885, DU99_20845, eutB (DU99_31150).
  L-Leucine <=> 4-Methyl-2-oxopentanoate. L-Leucine + 2-Oxoglutarate <=> 4-Methyl-2-oxopentanoate + L-Glutamate (R01090, EC 2.6.1.42). Catalysed by branched-chain amino acid aminotransferase: DU99_01140, DU99_05020.

The pathway described above: Valine, leucine and isoleucine biosynthesis - Sinorhizobium meliloti RMO17
KEGG pathway smer00290
Class: Metabolism > Amino acid metabolism

Modules complete in this genome
  Valine/isoleucine biosynthesis, pyruvate => valine / 2-oxobutanoate => isoleucine (M00019)
  Isoleucine biosynthesis, threonine => 2-oxobutanoate => isoleucine (M00570)
  Leucine biosynthesis, 2-oxoisovalerate => 2-oxoisocaproate (M00432)
